CoA synthesis in Escherichia coli ThroopD
Subsystem of AGORA2 Escherichia coli ThroopD, a genome-scale metabolic model of Escherichia coli ThroopD, version 2.01. It holds 12 reactions and 10 genes.

1. 3-methyl-2-oxobutanoate hydroxymethyltransferase (MOHMT), EC 2.1.2.11
   3-methyl-2-oxobutanoate + H2O + 5,10-Methylenetetrahydrofolate => 2-Dehydropantoate + 5,6,7,8-Tetrahydrofolate  (cytosol)
   Genes: 1116001.3.255.peg
   MetaNetX MNXR3626

2. 2-dehydropantoate 2-reductase (DPR), EC 1.1.1.169
   2-Dehydropantoate + H+ + NADPH => NADP+ + (R)-Pantoate  (cytosol)
   Genes: 1116001.3.519.peg

3. pantothenate synthase (PANTS), EC 6.3.2.1
   beta-alanine + ATP + (R)-Pantoate => AMP + H+ + (R)-Pantothenate + Diphosphate  (cytosol)
   Genes: 1116001.3.254.peg
   MetaNetX MNXR4088

4. Pantothenate Kinase (PNTK), EC 2.7.1.33
   ATP + (R)-Pantothenate => D-4-Phosphopantothenate + ADP + H+  (cytosol)
   Genes: 1116001.3.4922_7.peg
   Rhea 16376; KEGG R03018; MetaNetX MNXR103050

5. Phosphopantothenate-Cysteine Ligase (PPNCL3), EC 6.3.2.-, 6.3.2.5
   D-4-Phosphopantothenate + ATP + L-cysteine => N-((R)-4-Phosphopantothenoyl)-L-cysteine + AMP + H+ + Diphosphate  (cytosol)
   Genes: ECTHROOPD_RS22485
   Rhea 25159; KEGG R04230; MetaNetX MNXR103120

6. Phosphopantothenoylcysteine Decarboxylase (PPCDC), EC 4.1.1.36
   N-((R)-4-Phosphopantothenoyl)-L-cysteine + H+ => CO2 + Pantetheine 4-phosphate  (cytosol)
   Genes: 1116001.3.4524.peg
   Rhea 16796; KEGG R03269; MetaNetX MNXR103098

7. Phosphopantetheine Adenylyltransferase (Ec 2.7.7.3) (PTPAT)
   ATP + H+ + Pantetheine 4-phosphate => Dephospho-CoA + Diphosphate  (cytosol)
   Genes: 1116001.3.4519_15.peg
   MetaNetX MNXR4514

8. Dephospho Coenzyme A Kinase (DPCOAK), EC 2.7.1.24
   ATP + Dephospho-CoA => ADP + CoA + H+  (cytosol)
   Genes: 1116001.3.222_12.peg
   Rhea 18248; KEGG R00130; MetaNetX MNXR97762

9. ATP:Pantothenate 4-Phosphotransferase (r0578), EC 2.7.1.33
   ATP + pantetheine <=> ADP + H+ + Pantetheine 4-phosphate  (cytosol)
   Genes: 1116001.3.4922_7.peg
   MetaNetX MNXR5843

10. (R)-4-Phosphopantothenate:L-Cysteine Ligase Ec:6.3.2.5 (r0671)
   D-4-Phosphopantothenate + CTP + L-cysteine => N-((R)-4-Phosphopantothenoyl)-L-cysteine + CMP + H+ + Diphosphate  (cytosol)
   Genes: 1116001.3.4524.peg
   MetaNetX MNXR4400

11. acyl-carrier protein synthase (ACPS1), EC 2.7.8.7
   apoprotein + CoA => acyl carrier protein + H+ + adenosine 3,5-bismonophosphate(4-)  (cytosol)
   Genes: ECTHROOPD_RS15180
   MetaNetX MNXR81542

12. [acyl-carrier-protein] phosphodiesterase (ACPpds), EC 3.1.4.14
   acyl carrier protein + H2O => apoprotein + H+ + Pantetheine 4-phosphate  (cytosol)
   Genes: ECTHROOPD_RS02455
   MetaNetX MNXR81549

Genes: ECTHROOPD_RS15180, ECTHROOPD_RS02455, 1116001.3.222_12.peg, 1116001.3.519.peg, 1116001.3.255.peg, 1116001.3.254.peg, 1116001.3.4922_7.peg, 1116001.3.4524.peg, ECTHROOPD_RS22485, 1116001.3.4519_15.peg